Organism: Mus musculus
Category: Metabolic

Summary:
A triglyceride (TG, triacylglycerol, TAG, or triacylglyceride) is an ester derived from glycerol and three fatty acids. Triglycerides are the main constituents of body fat in humans and other animals, as well as vegetable fat. They are also present in the blood to enable the bidirectional transference of adipose fat and blood glucose from the liver, and are a major component of human skin oils (Wikipedia). De novo biosynthesis of triglycerides is also known as the phosphatidic acid pathway, and it is mainly associated with the liver and adipose tissue. All membrane-localized enzymes are coloured dark green in the image. First, dihydroxyacetone phosphate (or glycerone phosphate) from glycolysis is used by the cytosolic enzyme glycerol-3-phosphate dehydrogenase [NAD(+)] to synthesize sn-glycerol 3-phosphate. Second, the mitochondrial outer membrane enzyme glycerol-3-phosphate acyltransferase esterifies an acyl-group to the sn-1 position of sn-glycerol 3-phosphate to form 1-acyl-sn-glycerol 3-phosphate (lysophosphatidic acid or LPA). The next three steps are localized to the endoplasmic reticulum membrane. The enzyme 1-acyl-sn-glycerol-3-phosphate acyltransferase converts LPA into phosphatidic acid (1,2-diacyl-sn-glycerol 3-phosphate) by esterifying an acyl-group to the sn-2 position of the glycerol backbone. Next, magnesium-dependent phosphatidate phosphatase catalyzes the conversion of phosphatidic acid into diacylglycerol. Last, the enzyme diacylglycerol O-acyltransferase synthesizes triacylglycerol from diacylglycerol and a fatty acyl-CoA.

Steps:
1. NADH + Dihydroxyacetone phosphate + Hydrogen Ion => NAD + Glycerol 3-phosphate; catalysed by Glycerol-3-phosphate dehydrogenase [NAD(+)], cytoplasmic (Gpd1)
2. Palmitoleyl-CoA + Glycerol 3-phosphate => Coenzyme A + LPA(16:1(9Z)/0:0); catalysed by Glycerol-3-phosphate acyltransferase 1, mitochondrial (Gpam)
3. Transport: LPA(16:1(9Z)/0:0) [Mitochondrial Outer Membrane] => LPA(16:1(9Z)/0:0) [Endoplasmic Reticulum Membrane]
4. LPA(16:1(9Z)/0:0) + Oleoyl-CoA => Coenzyme A + PA(16:1(9Z)/18:1(9Z)); catalysed by 1-acyl-sn-glycerol-3-phosphate acyltransferase beta (Agpat2)
5. PA(16:1(9Z)/18:1(9Z)) + Water => DG(16:1(9Z)/18:1(9Z)/0:0) + Phosphate; catalysed by Phosphatidate phosphatase LPIN1 (Lpin1)
6. DG(16:1(9Z)/18:1(9Z)/0:0) + Eicosadienoyl-CoA => Coenzyme A + TG(16:1(9Z)/18:1(9Z)/20:2(11Z,14Z)); catalysed by Diacylglycerol O-acyltransferase 1 (Dgat1)

Linked pathways:
Glycolysis via Dihydroxyacetone phosphate

Proteins:
Diacylglycerol O-acyltransferase 1 (Dgat1, Q9Z2A7); Glycerol-3-phosphate acyltransferase 1, mitochondrial (Gpam, Q61586); Phosphatidate phosphatase LPIN1 (Lpin1, Q91ZP3); 1-acyl-sn-glycerol-3-phosphate acyltransferase beta (Agpat2, Q8K3K7); Glycerol-3-phosphate dehydrogenase [NAD(+)], cytoplasmic (Gpd1, P13707)

Metabolites:
Coenzyme A; DG(16:1(9Z)/18:1(9Z)/0:0); Dihydroxyacetone phosphate; Eicosadienoyl-CoA; Glycerol 3-phosphate; Hydrogen Ion; LPA(16:1(9Z)/0:0); NAD; NADH; Oleoyl-CoA; PA(16:1(9Z)/18:1(9Z)); Palmitoleyl-CoA; Phosphate; TG(16:1(9Z)/18:1(9Z)/20:2(11Z,14Z)); Water

Pathway: De Novo Triacylglycerol Biosynthesis TG(16:1(9Z)/18:1(9Z)/20:2(11Z,14Z)) (SMP0065551, PW066561)